Cardiolipin Biosynthesis CL(a-15:0/a-17:0/21:0/25:0) (PW372537)

Organism: Homo sapiens
Category: Metabolic

Description:
Cardiolipin (CL) is an important component of the inner mitochondrial membrane where it constitutes about 20% of the total lipid composition. It is essential for the optimal function of numerous enzymes that are involved in mitochondrial energy metabolism (Wikipedia). Cardiolipin biosynthesis occurs mainly in the mitochondria, but there also exists an alternative synthesis route for CDP-diacylglycerol that takes place in the endoplasmic reticulum. This second route may supplement this pathway. All membrane-localized enzymes are coloured dark green in the image. First, dihydroxyacetone phosphate (or glycerone phosphate) from glycolysis is used by the cytosolic enzyme glycerol-3-phosphate dehydrogenase [NAD(+)] to synthesize sn-glycerol 3-phosphate. Second, the mitochondrial outer membrane enzyme glycerol-3-phosphate acyltransferase esterifies an acyl-group to the sn-1 position of sn-glycerol 3-phosphate to form 1-acyl-sn-glycerol 3-phosphate (lysophosphatidic acid or LPA). Third, the enzyme 1-acyl-sn-glycerol-3-phosphate acyltransferase converts LPA into phosphatidic acid (PA or 1,2-diacyl-sn-glycerol 3-phosphate) by esterifying an acyl-group to the sn-2 position of the glycerol backbone. PA is then transferred to the inner mitochondrial membrane to continue cardiolipin synthesis. Fourth, magnesium-dependent phosphatidate cytidylyltransferase catalyzes the conversion of PA into CDP-diacylglycerol. Fifth, CDP-diacylglycerol--glycerol-3-phosphate 3-phosphatidyltransferase synthesizes phosphatidylglycerophosphate (PGP). Sixth, phosphatidylglycerophosphatase and protein-tyrosine phosphatase dephosphorylates PGP to form phosphatidylglycerol (PG). Last, cardiolipin synthase catalyzes the synthesis of cardiolipin by transferring a phosphatidyl group from a second CDP-diacylglycerol to PG. It requires a divalent metal cation cofactor.

Reactions among these elements:
1. Dihydroxyacetone phosphate + NADH => Glycerol 3-phosphate + NAD; enzyme: Glycerol-3-phosphate dehydrogenase [NAD(+)], cytoplasmic (GPD1)

Proteins:
Glycerol-3-phosphate dehydrogenase [NAD(+)], cytoplasmic (GPD1, P21695); 1-Acyl-sn-glycerol-3-phosphate acyltransferase epsilon (AGPAT5, Q9NUQ2); Phosphatidate cytidylyltransferase 2 (CDS2, O95674); CDP-diacylglycerol--glycerol-3-phosphate 3-phosphatidyltransferase, mitochondrial (PGS1, Q32NB8); Phosphatidylglycerophosphatase and protein-tyrosine phosphatase 1 (PTPMT1, Q8WUK0); Cardiolipin synthase (CRLS1, Q9UJA2); Glycerol-3-phosphate acyltransferase

Genes in the diagram:
GPAM

Metabolites:
Anteisoheptadecanoyl-CoA; Anteisopentadecanoyl-CoA; CDP-DG(a-15:0/a-17:0); Coenzyme A; Cytidine monophosphate; Cytidine triphosphate; Dihydroxyacetone phosphate; Glycerol 3-phosphate; Hydrogen Ion; NAD; NADH; PG(16:0/16:0); Phosphate; Pyrophosphate; Water

References:
PMID 16678169, PMID 21173190, PMID 22409430, PMID 18238778